Organism: Bacteroides sp. 3_1_40A
Category: Metabolite Pathway / Metabolic
Propagated by homology from SMP0000943

## Summary
The sulfur metabolism pathway starts in three possible ways. The first is the uptake of sulfate through an active transport reaction via a sulfate transport system containing an ATP-binding protein which hydrolyses ATP. Sulfate is converted by the sulfate adenylyltransferase enzymatic complex to adenosine phosphosulfate through the addition of adenine from a molecule of ATP, along with one phosphate group. Adenosine phosphosulfate is further converted to phoaphoadenosine phosphosulfate through an ATP hydrolysis and dehydrogenation reaction by the adenylyl-sulfate kinase. Phoaphoadenosine phosphosulfate is finally dehydrogenated and converted to sulfite by phosphoadenosine phosphosulfate reductase. This reaction requires magnesium, and adenosine 3',5'-diphosphate is the bi-product. A thioredoxin is also oxidized. Sulfite can also be produced from the dehydrogenation of cyanide along with the conversion of thiosulfate to thiocyanate by the thiosulfate sulfurtransferase enzymatic complex. Sulfite next undergoes a series of reactions that lead to the production of pyruvic acid, which is a precursor for pathways such as gluconeogenesis. The first reaction in this series is the conversion of sulfite to hydrogen sulfide through hygrogenation and the deoxygenation of sulfite to form a water molecule. The reaction is catalyzed by the sulfite reductase [NADPH] flavoprotein alpha and beta components. Siroheme, 4Fe-4S, flavin mononucleotide, and FAD function as cofactors or prosthetic groups. Hydrogen sulfide next undergoes dehydrogenation in a reversible reaction to form L-Cysteine and acetic acid, via the cysteine synthase complex and the coenzyme pyridoxal 5'-phosphate. L-Cysteine is dehydrogenated and converted to 2-aminoacrylic acid (a bronsted acid) and hydrogen sulfide(which may be reused) by a larger enzymatic complex composed of cysteine synthase A/B, protein malY, cystathionine-β-lyase, and tryptophanase, along with the coenzyme pyridoxal 5'-phosphate. 2-aminoacrylic acid isomerizes to 2-iminopropanoate, which along with a water molecule and a hydrogen ion is lastly converted to pyruvic acid and ammonium in a spontaneous fashion. The second possible initial starting point for sulfur metabolism is the import of taurine(an alternate sulfur source) into the cytoplasm via the taurine ABC transporter complex. Taurine, oxoglutaric acid, and oxygen are converted to sulfite by the alpha-ketoglutarate-dependent taurine dioxygenase. Carbon dioxide, succinic acid, and aminoacetaldehyde are bi-products of this reaction. Sulfite next enters pyruvic acid synthesis as already described. The third variant of sulfur metabolism starts with the import of an alkyl sulfate, in this case 1-butanesulfonate, into the cytoplasm via an aliphatic sulfonate ABC transporter complex which hydrolyses ATP. 1-butanesulfonate is dehydrogenated and along with oxygen is converted to sulfite and betaine aldehyde by the FMNH2-dependent alkanesulfonate monooxygenase enzyme. Water and flavin mononucleotide(which is used in a subsequent reaction as a prosthetic group) are also produced. Sulfite is next converted to pyruvic acid by the process already described.

Pathway: Sulfur Metabolism (Isethionate) (SMP0442484)